Metabolic pathways - Candidatus Mycoplasma mahonii
KEGG pathway mmah01100
Organism: Candidatus Mycoplasma mahonii (Prokaryotes > Bacteria > Mycoplasmatota > Mycoplasma)
The steps and any description are KEGG's general ones. This genome's genes are matched to them by orthology.
Only part of this genome's gene assignments is listed here.
Class: Pathway map

[UDP-Glc biosynthesis, Glc => UDP-Glc (module M00549, complete in this genome)]
(1) alpha-D-Glucose <=> alpha-D-Glucose 6-phosphate. ATP + alpha-D-Glucose <=> ADP + alpha-D-Glucose 6-phosphate (R01786, EC 2.7.1.2). Catalysed by glucokinase: O3I44_00520.
(2) alpha-D-Glucose 6-phosphate <=> D-Glucose 1-phosphate. D-Glucose 1-phosphate <=> alpha-D-Glucose 6-phosphate (R00959, EC 5.4.2.2). Catalysed by phosphoglucomutase: O3I44_00775.
(3) D-Glucose 1-phosphate <=> UDP-glucose. Reaction R00289.

[Glycolysis (Embden-Meyerhof pathway), glucose => pyruvate (module M00001, partly present)]
(1) alpha-D-Glucose <=> alpha-D-Glucose 6-phosphate. Reaction R01786 (O3I44_00520), as in step 1 of module M00549.
(2) alpha-D-Glucose 6-phosphate <=> D-Fructose 6-phosphate. Reaction R13199.
(3) D-Fructose 6-phosphate <=> D-Fructose 1,6-bisphosphate. ATP + D-Fructose 6-phosphate <=> ADP + D-Fructose 1,6-bisphosphate (R00756, EC 2.7.1.11). Catalysed by 6-phosphofructokinase 1: pfkA (O3I44_00590).
(4) D-Fructose 1,6-bisphosphate <=> Glycerone phosphate + D-Glyceraldehyde 3-phosphate (R01068, EC 4.1.2.13). Catalysed by fructose-bisphosphate aldolase, class II: fba (O3I44_00015).
(5) Glycerone phosphate <=> D-Glyceraldehyde 3-phosphate. D-Glyceraldehyde 3-phosphate <=> Glycerone phosphate (R01015, EC 5.3.1.1). Catalysed by triosephosphate isomerase (TIM): tpiA (O3I44_03030).
(6) D-Glyceraldehyde 3-phosphate <=> 3-Phospho-D-glyceroyl phosphate. D-Glyceraldehyde 3-phosphate + Orthophosphate + NAD+ <=> 3-Phospho-D-glyceroyl phosphate + NADH + H+ (R01061, EC 1.2.1.12). Catalysed by glyceraldehyde 3-phosphate dehydrogenase (phosphorylating): gap (O3I44_01335).
(7) 3-Phospho-D-glyceroyl phosphate <=> 3-Phospho-D-glycerate. Reaction R01512.
(8) 3-Phospho-D-glycerate <=> 2-Phospho-D-glycerate. 2-Phospho-D-glycerate <=> 3-Phospho-D-glycerate (R01518, EC 5.4.2.12). Catalysed by 2,3-bisphosphoglycerate-independent phosphoglycerate mutase: gpmI (O3I44_03025).
(9) 2-Phospho-D-glycerate <=> Phosphoenolpyruvate. Reaction R00658.
(10) Phosphoenolpyruvate <=> Pyruvate. ATP + Pyruvate <=> ADP + Phosphoenolpyruvate (R00200, EC 2.7.1.40). Catalysed by pyruvate kinase: pyk (O3I44_00595).

[Deoxyribonucleotide biosynthesis, ADP/GDP/CDP/UDP => dATP/dGTP/dCTP/dUTP (module M00053, partly present)]
(1) ADP <=> dADP. dADP + Thioredoxin disulfide + H2O <=> Thioredoxin + ADP (R02017, EC 1.17.4.1). Catalysed by ribonucleoside-diphosphate reductase alpha chain: nrdE (O3I44_00925); ribonucleoside-diphosphate reductase beta chain: nrdF (O3I44_00935).
(2) dADP <=> dATP. Reaction R01137.
(3) New starting compound: GDP <=> dGDP. dGDP + Thioredoxin disulfide + H2O <=> GDP + Thioredoxin (R02019, EC 1.17.4.1). Catalysed by ribonucleoside-diphosphate reductase alpha chain: nrdE; ribonucleoside-diphosphate reductase beta chain: nrdF.
(4) dGDP <=> dGTP. Reaction R01857.
(5) New starting compound: CDP <=> dCDP. dCDP + Thioredoxin disulfide + H2O <=> Thioredoxin + CDP (R02024, EC 1.17.4.1). Catalysed by ribonucleoside-diphosphate reductase alpha chain: nrdE; ribonucleoside-diphosphate reductase beta chain: nrdF.
(6) dCDP <=> dCTP. Reaction R02326.
(7) New starting compound: UDP <=> dUDP. dUDP + Thioredoxin disulfide + H2O <=> Thioredoxin + UDP (R02018, EC 1.17.4.1). Catalysed by ribonucleoside-diphosphate reductase alpha chain: nrdE; ribonucleoside-diphosphate reductase beta chain: nrdF.
(8) dUDP <=> dUTP. Reaction R02331.

[Pyrimidine deoxyribonucleotide biosynthesis, UDP => dTTP (module M00938, partly present)]
(1) UDP <=> dUDP. Reaction R02018 (nrdE, nrdF), as in step 7 of module M00053.
(2) dUDP <=> dUTP. Reaction R02331.
(3) dUTP <=> dUMP. Reaction R02100.
(4) dUMP <=> dTMP. dUMP + 5,10-Methylenetetrahydrofolate <=> Dihydrofolate + dTMP (R02101, EC 2.1.1.45). Catalysed by thymidylate synthase: thyA (O3I44_03095).
(5) dTMP <=> dTDP. ATP + dTMP <=> ADP + dTDP (R02094, EC 2.7.4.9). Catalysed by dTMP kinase: tmk (O3I44_00815).
(6) dTDP <=> dTTP. Reaction R02093.

[Methionine degradation (module M00035, partly present)]
(1) L-Methionine <=> S-Adenosyl-L-methionine. Orthophosphate + Diphosphate + S-Adenosyl-L-methionine <=> ATP + L-Methionine + H2O (R00177, EC 2.5.1.6). Catalysed by S-adenosylmethionine synthetase: metK (O3I44_03375).
(2) S-Adenosyl-L-methionine <=> S-Adenosyl-L-homocysteine. S-Adenosyl-L-methionine + DNA cytosine <=> S-Adenosyl-L-homocysteine + 5-Methylcytosine in DNA (R04858, EC 2.1.1.37). Catalysed by DNA (cytosine-5)-methyltransferase 1: dcm (O3I44_01660), dcm (O3I44_01730).
(3) S-Adenosyl-L-homocysteine <=> L-Homocysteine. Reaction R00192.
(4) L-Serine + L-Homocysteine <=> L-Cystathionine. Reaction R01290.

[Adenine ribonucleotide biosynthesis, IMP => ADP,ATP (module M00049, partly present)]
(1) IMP <=> N6-(1,2-Dicarboxyethyl)-AMP. Reaction R01135.
(2) N6-(1,2-Dicarboxyethyl)-AMP <=> AMP. N6-(1,2-Dicarboxyethyl)-AMP <=> Fumarate + AMP (R01083, EC 4.3.2.2). Catalysed by adenylosuccinate lyase: purB (O3I44_03355).
(3) AMP <=> ADP. ATP + AMP <=> 2 ADP (R00127, EC 2.7.4.3). Catalysed by adenylate kinase: O3I44_02410.
(4) ADP <=> ATP. Reaction R00331.

[Further reactions]
- D-Erythrose 4-phosphate + Glycerone phosphate <=> Sedoheptulose 1,7-bisphosphate. Sedoheptulose 1,7-bisphosphate <=> Glycerone phosphate + D-Erythrose 4-phosphate (R01829, EC 4.1.2.13). Catalysed by fructose-bisphosphate aldolase, class II: fba.
- 1-(5'-Phosphoribosyl)-5-amino-4-(N-succinocarboxamide)-imidazole <=> 1-(5'-Phosphoribosyl)-5-amino-4-imidazolecarboxamide. 1-(5'-Phosphoribosyl)-5-amino-4-(N-succinocarboxamide)-imidazole <=> Fumarate + 1-(5'-Phosphoribosyl)-5-amino-4-imidazolecarboxamide (R04559, EC 4.3.2.2). Catalysed by adenylosuccinate lyase: purB.
- L-Glutamate <=> L-Glutamyl-tRNA(Glu). tRNA(Glu) + L-Glutamate + ATP <=> L-Glutamyl-tRNA(Glu) + Diphosphate + AMP (R05578, EC 6.1.1.17). Catalysed by glutamyl-tRNA synthetase: gltX (O3I44_00195).
- Glycine <=> Ammonia. Glycine + Tetrahydrofolate + NAD+ <=> 5,10-Methylenetetrahydrofolate + Ammonia + CO2 + NADH + H+ (R01221, EC 1.4.1.27). Catalysed by dihydrolipoyl dehydrogenase: lpdA (O3I44_00005).
- Uridine <=> alpha-D-Ribose 1-phosphate. Uridine + Orthophosphate <=> Uracil + alpha-D-Ribose 1-phosphate (R01876, EC 2.4.2.2). Catalysed by pyrimidine-nucleoside phosphorylase: O3I44_02100.
- Guanosine <=> alpha-D-Ribose 1-phosphate. Guanosine + Orthophosphate <=> Guanine + alpha-D-Ribose 1-phosphate (R02147, EC 2.4.2.1). Catalysed by purine-nucleoside phosphorylase: deoD (O3I44_01205).
- 5-Amino-6-(5'-phospho-D-ribitylamino)uracil <=> 5-Amino-6-(1-D-ribitylamino)uracil. 5-Amino-6-(5'-phospho-D-ribitylamino)uracil + H2O <=> 5-Amino-6-(1-D-ribitylamino)uracil + Orthophosphate (R07280, EC 3.1.3.104). Catalysed by 5-amino-6-(5-phospho-D-ribitylamino)uracil phosphatase: O3I44_00075.
- Riboflavin <=> FMN. ATP + Riboflavin <=> ADP + FMN (R00549, EC 2.7.1.26). Catalysed by riboflavin kinase / FMN adenylyltransferase: O3I44_01535.
- FMN <=> FAD. ATP + FMN <=> Diphosphate + FAD (R00161, EC 2.7.7.2). Catalysed by riboflavin kinase / FMN adenylyltransferase: O3I44_01535.
- Adenylyl-[sulfur-carrier protein] <=> Thiocarboxy-[sulfur-carrier protein]. [Enzyme]-S-sulfanylcysteine + Adenylyl-[sulfur-carrier protein] + Reduced acceptor <=> AMP + Thiocarboxy-[sulfur-carrier protein] + [Enzyme]-cysteine + Acceptor (R07461, EC 2.8.1.4). Catalysed by tRNA uracil 4-sulfurtransferase: thiI (O3I44_01310).
- Nicotinate D-ribonucleotide <=> Deamino-NAD+. ATP + Nicotinate D-ribonucleotide <=> Diphosphate + Deamino-NAD+ (R03005, EC 2.7.7.18). Catalysed by nicotinate-nucleotide adenylyltransferase: O3I44_02230.
- Deamino-NAD+ <=> NAD+. ATP + Deamino-NAD+ + Ammonia <=> AMP + Diphosphate + NAD+ (R00189, EC 6.3.1.5). Catalysed by NAD+ synthase: nadE (O3I44_02860).
- Enzyme N6-(dihydrolipoyl)lysine <=> Enzyme N6-(lipoyl)lysine. Enzyme N6-(dihydrolipoyl)lysine + NAD+ <=> Enzyme N6-(lipoyl)lysine + NADH + H+ (R07618, EC 1.8.1.4). Catalysed by dihydrolipoyl dehydrogenase: lpdA.
- Pantetheine 4'-phosphate <=> Dephospho-CoA. ATP + Pantetheine 4'-phosphate <=> Diphosphate + Dephospho-CoA (R03035, EC 2.7.7.3). Catalysed by pantetheine-phosphate adenylyltransferase: coaD (O3I44_00620).
- Inosine <=> Hypoxanthine. Inosine + Orthophosphate <=> Hypoxanthine + alpha-D-Ribose 1-phosphate (R01863, EC 2.4.2.1). Catalysed by purine-nucleoside phosphorylase: deoD.
- Thiamin monophosphate <=> Thiamine. Thiamin monophosphate + H2O <=> Thiamine + Orthophosphate (R02135, EC 3.1.3.100). Catalysed by ribosome biogenesis GTPase / thiamine phosphate phosphatase: rsgA (O3I44_01430).
- Carbamoyl phosphate <=> L-Citrulline. Carbamoyl phosphate + L-Ornithine <=> Orthophosphate + L-Citrulline (R01398, EC 2.1.3.3). Catalysed by ornithine carbamoyltransferase: argF (O3I44_00640).
- GMP <=> GDP. ATP + GMP <=> ADP + GDP (R00332, EC 2.7.4.8). Catalysed by guanylate kinase: gmk (O3I44_01415).
- UMP <=> UDP. ATP + UMP <=> ADP + UDP (R00158, EC 2.7.4.22). Catalysed by uridylate kinase: pyrH (O3I44_00410).
- Dihydrolipoylprotein <=> Lipoylprotein. Dihydrolipoylprotein + NAD+ <=> Lipoylprotein + NADH + H+ (R03815, EC 1.8.1.4). Catalysed by dihydrolipoyl dehydrogenase: lpdA.
- UDP-alpha-D-galactose <=> UDP-glucose. UDP-glucose <=> UDP-alpha-D-galactose (R00291, EC 5.1.3.2). Catalysed by UDP-glucose 4-epimerase: galE (O3I44_00780).
- 1-Acyl-sn-glycerol 3-phosphate <=> Phosphatidate. Phosphatidate + CoA <=> 1-Acyl-sn-glycerol 3-phosphate + Acyl-CoA (R02241, EC 2.3.1.51). Catalysed by 1-acyl-sn-glycerol-3-phosphate acyltransferase: O3I44_02365.
- D-Glucose 1-phosphate <=> D-Glucose 6-phosphate (R08639, EC 5.4.2.2). Catalysed by phosphoglucomutase: O3I44_00775.
- 2-Oxoadipate <=> Glutaryl-CoA. 2-Oxoadipate + CoA + NAD+ <=> Glutaryl-CoA + CO2 + NADH + H+ (R01933, EC 1.2.1.-). Catalysed by dihydrolipoyl dehydrogenase: lpdA.
- Pyruvate <=> Acetyl-CoA. Pyruvate + CoA + NAD+ <=> Acetyl-CoA + CO2 + NADH + H+ (R00209, EC 1.2.1.104). Catalysed by pyruvate dehydrogenase E1 component subunit alpha: pdhA (O3I44_03610); dihydrolipoyl dehydrogenase: lpdA; pyruvate dehydrogenase E2 component (dihydrolipoyllysine-residue acetyltransferase): O3I44_03620.
- Phosphoenolpyruvate <=> Pyruvate. Nucleoside triphosphate + Pyruvate <=> NDP + Phosphoenolpyruvate (R02320, EC 2.7.1.40). Catalysed by pyruvate kinase: pyk.
- 2-Oxoglutarate <=> Succinyl-CoA. 2-Oxoglutarate + CoA + NAD+ <=> Succinyl-CoA + CO2 + NADH + H+ (R08549, EC 1.2.1.105). Catalysed by dihydrolipoyl dehydrogenase: lpdA.
- GDP <=> GTP. GTP + Pyruvate <=> GDP + Phosphoenolpyruvate (R00430, EC 2.7.1.40). Catalysed by pyruvate kinase: pyk.
- Guanine <=> GMP. GMP + Diphosphate <=> Guanine + 5-Phospho-alpha-D-ribose 1-diphosphate (R01229, EC 2.4.2.8). Catalysed by hypoxanthine phosphoribosyltransferase: hpt (O3I44_02800).
- Xanthine <=> Xanthosine 5'-phosphate. Xanthosine 5'-phosphate + Diphosphate <=> Xanthine + 5-Phospho-alpha-D-ribose 1-diphosphate (R02142, EC 2.4.2.8). Catalysed by hypoxanthine phosphoribosyltransferase: hpt.
- Xanthosine <=> Xanthine. Xanthosine + Orthophosphate <=> Xanthine + alpha-D-Ribose 1-phosphate (R02297, EC 2.4.2.1). Catalysed by purine-nucleoside phosphorylase: deoD.
- Deoxyguanosine <=> Guanine. Deoxyguanosine + Orthophosphate <=> Guanine + 2-Deoxy-D-ribose 1-phosphate (R01969, EC 2.4.2.1). Catalysed by purine-nucleoside phosphorylase: deoD.
- Tetrahydrofolate <=> 10-Formyltetrahydrofolate. L-Methionyl-tRNA + 10-Formyltetrahydrofolate <=> Tetrahydrofolate + N-Formylmethionyl-tRNA (R03940, EC 2.1.2.9). Catalysed by methionyl-tRNA formyltransferase: fmt (O3I44_02830).
- Adenosine <=> Adenine. Adenosine + Orthophosphate <=> Adenine + alpha-D-Ribose 1-phosphate (R01561, EC 2.4.2.1). Catalysed by purine-nucleoside phosphorylase: deoD.
- dATP <=> dADP. dATP + Pyruvate <=> dADP + Phosphoenolpyruvate (R01138, EC 2.7.1.40). Catalysed by pyruvate kinase: pyk.
- dADP <=> dAMP. ATP + dAMP <=> ADP + dADP (R01547, EC 2.7.4.3). Catalysed by adenylate kinase: O3I44_02410.
- Deoxyadenosine <=> Adenine. Deoxyadenosine + Orthophosphate <=> Adenine + 2-Deoxy-D-ribose 1-phosphate (R02557, EC 2.4.2.1). Catalysed by purine-nucleoside phosphorylase: deoD.
- Hypoxanthine <=> Deoxyinosine. Deoxyinosine + Orthophosphate <=> Hypoxanthine + 2-Deoxy-D-ribose 1-phosphate (R02748, EC 2.4.2.1). Catalysed by purine-nucleoside phosphorylase: deoD.
- IMP <=> Hypoxanthine. IMP + Diphosphate <=> Hypoxanthine + 5-Phospho-alpha-D-ribose 1-diphosphate (R01132, EC 2.4.2.8). Catalysed by hypoxanthine phosphoribosyltransferase: hpt.
- D-Fructose 1-phosphate <=> Glycerone phosphate. D-Fructose 1-phosphate <=> Glycerone phosphate + D-Glyceraldehyde (R02568, EC 4.1.2.13). Catalysed by fructose-bisphosphate aldolase, class II: fba.
- beta-D-Glucose <=> beta-D-Glucose 6-phosphate. ATP + beta-D-Glucose <=> ADP + beta-D-Glucose 6-phosphate (R01600, EC 2.7.1.2). Catalysed by glucokinase: O3I44_00520.
- Cytidine <=> Uridine. Cytidine + H2O <=> Uridine + Ammonia (R01878, EC 3.5.4.5). Catalysed by cytidine deaminase: cdd (O3I44_01800).
- Cytidine <=> Cytosine. Cytidine + Orthophosphate <=> Cytosine + alpha-D-Ribose 1-phosphate (R02296, EC 2.4.2.2). Catalysed by pyrimidine-nucleoside phosphorylase: O3I44_02100.
- CMP <=> Cytidine. ATP + Cytidine <=> ADP + CMP (R00513, EC 2.7.1.48). Catalysed by uridine kinase: O3I44_00030.
- CMP <=> Cytidine. UTP + Cytidine <=> UDP + CMP (R00516). Catalysed by uridine kinase: O3I44_00030.
- CMP <=> Cytidine. GTP + Cytidine <=> GDP + CMP (R00517, EC 2.7.1.48). Catalysed by uridine kinase: O3I44_00030.
- CMP <=> Cytidine. dATP + Cytidine <=> dADP + CMP (R01548). Catalysed by uridine kinase: O3I44_00030.
- CMP <=> Cytidine. dGTP + Cytidine <=> dGDP + CMP (R02091). Catalysed by uridine kinase: O3I44_00030.
- CMP <=> Cytidine. dCTP + Cytidine <=> dCDP + CMP (R02371). Catalysed by uridine kinase: O3I44_00030.
- CMP <=> Cytidine. dUTP + Cytidine <=> dUDP + CMP (R02372). Catalysed by uridine kinase: O3I44_00030.
- CDP <=> CMP. ATP + CMP <=> ADP + CDP (R00512, EC 2.7.4.25). Catalysed by CMP/dCMP kinase: cmk (O3I44_00865).
- dUDP <=> dUMP. ATP + dUMP <=> ADP + dUDP (R02098, EC 2.7.4.9). Catalysed by dTMP kinase: tmk.
- alpha-D-Ribose 1-phosphate <=> D-Ribose 5-phosphate (R01057, EC 5.4.2.2, 5.4.2.7). Catalysed by phosphoglucomutase: O3I44_00775; phosphopentomutase: O3I44_00585.
- UMP <=> Uracil. UMP + Diphosphate <=> Uracil + 5-Phospho-alpha-D-ribose 1-diphosphate (R00966, EC 2.4.2.9). Catalysed by uracil phosphoribosyltransferase: upp (O3I44_01860).
- UMP <=> Uridine. UTP + Uridine <=> UDP + UMP (R00967). Catalysed by uridine kinase: O3I44_00030.
- UMP <=> Uridine. GTP + Uridine <=> GDP + UMP (R00968, EC 2.7.1.48). Catalysed by uridine kinase: O3I44_00030.
- UMP <=> Uridine. ITP + Uridine <=> IDP + UMP (R00970). Catalysed by uridine kinase: O3I44_00030.
- UMP <=> Uridine. dGTP + Uridine <=> dGDP + UMP (R01880). Catalysed by uridine kinase: O3I44_00030.
- UMP <=> Uridine. dTTP + Uridine <=> dTDP + UMP (R02097). Catalysed by uridine kinase: O3I44_00030.
- UMP <=> Uridine. dCTP + Uridine <=> dCDP + UMP (R02327). Catalysed by uridine kinase: O3I44_00030.
- UMP <=> Uridine. dUTP + Uridine <=> dUDP + UMP (R02332). Catalysed by uridine kinase: O3I44_00030.
- Thiamin diphosphate <=> Thiamin monophosphate. Thiamin diphosphate + H2O <=> Thiamin monophosphate + Orthophosphate (R00615, EC 3.6.1.-). Catalysed by ribosome biogenesis GTPase / thiamine phosphate phosphatase: rsgA.
- Thiamin diphosphate <=> Thiamin triphosphate. Thiamin diphosphate + ADP <=> Thiamin triphosphate + AMP (R11319, EC 2.7.4.3). Catalysed by adenylate kinase: O3I44_02410.
- Nicotinate D-ribonucleotide <=> Nicotinate. Nicotinate D-ribonucleotide + Diphosphate + ADP + Orthophosphate <=> Nicotinate + 5-Phospho-alpha-D-ribose 1-diphosphate + ATP + H2O + H+ (R01724, EC 6.3.4.21). Catalysed by nicotinate phosphoribosyltransferase: O3I44_02900.
- Nicotinate D-ribonucleoside <=> Nicotinate. Nicotinate D-ribonucleoside + Orthophosphate <=> Nicotinate + alpha-D-Ribose 1-phosphate + H+ (R02295, EC 2.4.2.1). Catalysed by purine-nucleoside phosphorylase: deoD.
- dGDP <=> dGTP. dGTP + Pyruvate <=> dGDP + Phosphoenolpyruvate (R01858, EC 2.7.1.40). Catalysed by pyruvate kinase: pyk.
- dGDP <=> dGMP. ATP + dGMP <=> ADP + dGDP (R02090, EC 2.7.4.8). Catalysed by guanylate kinase: gmk.
- dCDP <=> dCMP. ATP + dCMP <=> ADP + dCDP (R01665, EC 2.7.4.25). Catalysed by CMP/dCMP kinase: cmk.
- L-Citrulline <=> L-Arginine. L-Arginine + H2O <=> L-Citrulline + Ammonia (R00552, EC 3.5.3.6). Catalysed by arginine deiminase: O3I44_00645.
- Thymine <=> Thymidine. Thymidine + Orthophosphate <=> Thymine + 2-Deoxy-D-ribose 1-phosphate (R01570, EC 2.4.2.2). Catalysed by pyrimidine-nucleoside phosphorylase: O3I44_02100.
- Thymidine <=> dTMP. ATP + Thymidine <=> ADP + dTMP (R01567, EC 2.7.1.21). Catalysed by thymidine kinase: O3I44_03380.
- D-Tagatose 6-phosphate <=> D-Tagatose 1,6-bisphosphate. D-Tagatose 6-phosphate + ATP <=> D-Tagatose 1,6-bisphosphate + ADP (R03236, EC 2.7.1.11). Catalysed by 6-phosphofructokinase 1: pfkA.
- D-Tagatose 6-phosphate <=> D-Tagatose 1,6-bisphosphate. CTP + D-Tagatose 6-phosphate <=> CDP + D-Tagatose 1,6-bisphosphate (R03237, EC 2.7.1.11). Catalysed by 6-phosphofructokinase 1: pfkA.
- D-Tagatose 6-phosphate <=> D-Tagatose 1,6-bisphosphate. UTP + D-Tagatose 6-phosphate <=> UDP + D-Tagatose 1,6-bisphosphate (R03238, EC 2.7.1.11). Catalysed by 6-phosphofructokinase 1: pfkA.
- D-Tagatose 6-phosphate <=> D-Tagatose 1,6-bisphosphate. ITP + D-Tagatose 6-phosphate <=> IDP + D-Tagatose 1,6-bisphosphate (R03239, EC 2.7.1.11). Catalysed by 6-phosphofructokinase 1: pfkA.
- sn-Glycerol 3-phosphate <=> 1-Acyl-sn-glycerol 3-phosphate. Acyl phosphate + sn-Glycerol 3-phosphate <=> 1-Acyl-sn-glycerol 3-phosphate + Orthophosphate (R12241, EC 2.3.1.275). Catalysed by acyl phosphate:glycerol-3-phosphate acyltransferase: plsY (O3I44_02200).
- N-Acetyl-D-glucosamine 6-phosphate <=> D-Glucosamine 6-phosphate. N-Acetyl-D-glucosamine 6-phosphate + H2O <=> D-Glucosamine 6-phosphate + Acetate (R02059, EC 3.5.1.25). Catalysed by N-acetylglucosamine-6-phosphate deacetylase: nagA (O3I44_00540).
- CDP-diacylglycerol <=> Phosphatidylglycerophosphate. CDP-diacylglycerol + sn-Glycerol 3-phosphate <=> CMP + Phosphatidylglycerophosphate (R01801, EC 2.7.8.5). Catalysed by CDP-diacylglycerol---glycerol-3-phosphate 3-phosphatidyltransferase: pgsA (O3I44_01830).
- Cardiolipin <=> Phosphatidylglycerol. 2 Phosphatidylglycerol <=> Cardiolipin + Glycerol (R07390, EC 2.7.8.-). Catalysed by cardiolipin synthase A/B: cls (O3I44_00335).
- D-Glucose 6-phosphate <=> D-Glucose. ATP + D-Glucose <=> ADP + D-Glucose 6-phosphate (R00299, EC 2.7.1.2). Catalysed by glucokinase: O3I44_00520.
- L-Asparagine <=> L-Aspartate. ATP + L-Aspartate + Ammonia <=> AMP + Diphosphate + L-Asparagine (R00483, EC 6.3.1.1). Catalysed by aspartate--ammonia ligase: O3I44_00550.
- (R)-S-Lactoylglutathione <=> (R)-Lactate. (R)-S-Lactoylglutathione + H2O <=> Glutathione + (R)-Lactate (R01736, EC 3.1.2.6). Catalysed by hydroxyacylglutathione hydrolase: O3I44_00765.
- Nicotinamide-beta-riboside <=> Nicotinamide. Nicotinamide-beta-riboside + Orthophosphate <=> Nicotinamide + alpha-D-Ribose 1-phosphate (R02294, EC 2.4.2.1). Catalysed by purine-nucleoside phosphorylase: deoD.
- Nicotinamide D-ribonucleotide <=> NAD+. ATP + Nicotinamide D-ribonucleotide <=> Diphosphate + NAD+ (R00137, EC 2.7.7.18). Catalysed by nicotinate-nucleotide adenylyltransferase: O3I44_02230.
- Deoxycytidine <=> Deoxyuridine. Deoxycytidine + H2O <=> Deoxyuridine + Ammonia (R02485, EC 3.5.4.5). Catalysed by cytidine deaminase: cdd.
- Deoxyuridine <=> dUMP. ATP + Deoxyuridine <=> ADP + dUMP (R02099, EC 2.7.1.21). Catalysed by thymidine kinase: O3I44_03380.
- Deoxyuridine <=> Uracil. Deoxyuridine + Orthophosphate <=> Uracil + 2-Deoxy-D-ribose 1-phosphate (R02484, EC 2.4.2.2, 2.4.2.1). Catalysed by pyrimidine-nucleoside phosphorylase: O3I44_02100; purine-nucleoside phosphorylase: deoD.
- 2-Deoxy-D-ribose 1-phosphate <=> 2-Deoxy-D-ribose 5-phosphate (R02749, EC 5.4.2.7). Catalysed by phosphopentomutase: O3I44_00585.
- 2-Deoxy-D-ribose 5-phosphate <=> D-Glyceraldehyde 3-phosphate. 2-Deoxy-D-ribose 5-phosphate <=> D-Glyceraldehyde 3-phosphate + Acetaldehyde (R01066, EC 4.1.2.4). Catalysed by deoxyribose-phosphate aldolase: deoC (O3I44_02105).
- Glutaminyl-tRNA <=> L-Glutamyl-tRNA(Gln). Glutaminyl-tRNA + L-Glutamate + Orthophosphate + ADP <=> L-Glutamyl-tRNA(Gln) + L-Glutamine + ATP + H2O (R03905, EC 6.3.5.7). Catalysed by aspartyl-tRNA(Asn)/glutamyl-tRNA(Gln) amidotransferase subunit A: O3I44_00385; aspartyl-tRNA(Asn)/glutamyl-tRNA(Gln) amidotransferase subunit B: gatB (O3I44_00390).
- L-Selenomethionine <=> Selenomethionyl-tRNA(Met). ATP + L-Selenomethionine + tRNA(Met) <=> AMP + Diphosphate + Selenomethionyl-tRNA(Met) (R04773, EC 6.1.1.10). Catalysed by methionyl-tRNA synthetase: metG (O3I44_00565).
- Acyl-[acyl-carrier protein] <=> Acyl phosphate. Acyl-[acyl-carrier protein] + Orthophosphate <=> Acyl phosphate + Acyl-carrier protein (R12240, EC 2.3.1.274). Catalysed by phosphate acyltransferase: plsX (O3I44_01455).

[Other genes on the map]
- O3I44_01960: F0F1 ATP synthase subunit A [K02108]
- atpF (O3I44_01970): F-type H+-transporting ATPase subunit b [K02109]
- atpE (O3I44_01965): F-type H+-transporting ATPase subunit c [K02110]
- atpH (O3I44_01975): F-type H+-transporting ATPase subunit delta [K02113]
- atpC (O3I44_01995): F-type H+-transporting ATPase subunit epsilon [K02114]
- atpG (O3I44_01985): F-type H+-transporting ATPase subunit gamma [K02115]
- nagB (O3I44_00545): glucosamine-6-phosphate deaminase [K02564; EC 3.5.99.6]

[Modules complete in this genome]
- UDP-Glc biosynthesis, Glc => UDP-Glc (M00549)
- F-type ATPase, prokaryotes and chloroplasts (M00157)
